VYCS01-draft (chinnyy/Gapseq_sponge_MAGs): methylaspartate cycle
Organism: an organism or community that the file does not name
25 reactions and 9 genes.

1. L-Glutamate:NAD+ oxidoreductase (deaminating), EC 1.4.1.3
   H2O + NAD + L-Glutamate <-> H+ + NH3 + NADH + 2-Oxoglutarate  (cytosol)
   Genes: contig_1_1281117_1279870

2. (S)-malate:NAD+ oxidoreductase, EC 1.1.1.37
   NAD + L-Malate <-> H+ + NADH + Oxaloacetate  (cytosol)
   Genes: contig_1_796641_795751

3. acetyl-CoA:oxaloacetate C-acetyltransferase (thioester-hydrolysing), EC 2.3.3.16, 2.3.3.1, 4.1.3.7
   H2O + Acetyl-CoA + Oxaloacetate -> H+ + CoA + Citrate  (cytosol)
   Genes: contig_1_1160236_1161375

4. citrate hydroxymutase, EC 4.2.1.3, 4.2.1.4
   Citrate <-> Isocitrate  (cytosol)
   Genes: contig_1_838896_836731

5. Isocitrate:NADP+ oxidoreductase (decarboxylating), EC 1.1.1.42
   NADP + Isocitrate -> CO2 + NADPH + 2-Oxoglutarate  (cytosol)
   Genes: contig_1_1016431_1017438

6. Isocitrate:NADP+ oxidoreductase (decarboxylating), EC 1.1.1.42
   NADP + Isocitrate <-> H+ + NADPH + Oxalosuccinate  (cytosol)
   Genes: contig_1_1016431_1017438

7. oxalosuccinate carboxy-lyase (2-oxoglutarate-forming), EC 1.1.1.42
   H+ + Oxalosuccinate -> CO2 + 2-Oxoglutarate  (cytosol)
   Genes: contig_1_1016431_1017438

8. Isocitrate:NADP+ oxidoreductase, EC 1.1.1.42
   NADP + D-threo-Isocitric acid <-> H+ + NADPH + Oxalosuccinate  (cytosol)
   Genes: contig_1_1016431_1017438

9. Isocitrate:NADP+ oxidoreductase, EC 1.1.1.42
   NADP + D-erythro-Isocitric acid <-> H+ + NADPH + Oxalosuccinate  (cytosol)
   Genes: contig_1_1016431_1017438

10. isocitrate hydro-lyase (cis-aconitate-forming), EC 4.2.1.3, 4.2.1.4
   Isocitrate <-> H2O + cis-Aconitate  (cytosol)
   Genes: contig_1_838896_836731

11. citrate hydro-lyase (cis-aconitate-forming), EC 4.2.1.3, 4.2.1.4
   Citrate <-> H2O + cis-Aconitate  (cytosol)
   Genes: contig_1_838896_836731

12. isocitrate hydro-lyase (cis-aconitate-forming), EC 4.2.1.3, 4.2.1.4
   D-threo-Isocitric acid <-> H2O + cis-Aconitate  (cytosol)
   Genes: contig_1_838896_836731

13. isocitrate hydro-lyase (cis-aconitate-forming), EC 4.2.1.3, 4.2.1.4
   D-erythro-Isocitric acid <-> H2O + cis-Aconitate  (cytosol)
   Genes: contig_1_838896_836731

14. citrate hydroxymutase, EC 4.2.1.3, 4.2.1.4
   Citrate <-> D-threo-Isocitric acid  (cytosol)
   Genes: contig_1_838896_836731

15. Isocitrate:NADP+ oxidoreductase (decarboxylating), EC 1.1.1.42
   NADP + D-threo-Isocitric acid -> CO2 + NADPH + 2-Oxoglutarate  (cytosol)
   Genes: contig_1_1016431_1017438

16. citrate hydroxymutase, EC 4.2.1.3, 4.2.1.4
   Citrate <-> D-erythro-Isocitric acid  (cytosol)
   Genes: contig_1_838896_836731

17. Isocitrate:NADP+ oxidoreductase (decarboxylating), EC 1.1.1.42
   NADP + D-erythro-Isocitric acid -> CO2 + NADPH + 2-Oxoglutarate  (cytosol)
   Genes: contig_1_1016431_1017438

18. (R)-Methylmalonyl-CoA CoA-carbonylmutase, EC 5.4.99.2
   L-methylmalonyl-CoA <-> Succinyl-CoA  (cytosol)
   Genes: contig_1_1412274_1410724

19. (S)-malate hydro-lyase (fumarate-forming), EC 4.2.1.2
   L-Malate <-> H2O + Fumarate  (cytosol)
   Genes: contig_1_1241688_1240342

20. fumarate reductase, EC 1.3.5.4
   Fumarate + Menaquinol 8 -> Succinate + Menaquinone 8  (cytosol)
   Genes: contig_1_326213_324888

21. succinate dehydrogenase (menaquinol 7:0 proton), EC 1.3.5.4
   Fumarate [cytosol] + mql7 [extracellular space] <-> Succinate [cytosol] + Menaquinone 7 [extracellular space]
   Genes: contig_1_326213_324888

22. fumarate reductase, EC 1.3.5.4
   Fumarate + 2-Demethylmenaquinol 8 -> Succinate + 2-Demethylmenaquinone 8  (cytosol)
   Genes: contig_1_326213_324888

23. succinate dehydrogenase (methylmenaquinol 7: 0proton), EC 1.3.5.4
   Fumarate [cytosol] + methymenaquinol 7 [extracellular space] -> Succinate [cytosol] + methylmenaquinone 7 [extracellular space]
   Genes: contig_1_326213_324888

24. Propanoyl-CoA:carbon-dioxide ligase (ADP-forming), EC 6.4.1.3
   ATP + H2CO3 + Propionyl-CoA -> H+ + ADP + Phosphate + D-methylmalonyl-CoA  (cytosol)
   Genes: contig_1_772214_773689

25. butanoyl-CoA:carbon-dioxide ligase (ADP-forming), EC 6.4.1.3
   4 H+ + ATP + H2CO3 + Butyryl-CoA -> ADP + Phosphate + Ethylmalonyl-CoA  (cytosol)
   Genes: contig_1_772214_773689